L-proline biosynthesis I in Bifidobacterium catenulatum DSM 16992 = JCM 1194 = LMG 11043
Subsystem of Generated by homology with MetaCyc database (JunGeng/Microbiota-D3), a genome-scale metabolic model of Bifidobacterium catenulatum DSM 16992 = JCM 1194 = LMG 11043. It holds 3 reactions and 3 genes.

1. glutamate 5-kinase;gamma-glutamyl kinase, EC 2.7.2.11
   ATP + L-glutamate -> ADP + gamma-L-glutamyl 5-phosphate  (system)
   Genes: proB [WP_003836132.1]
   Rhea 14878; KEGG R00239

2. glutamate-5-semialdehyde dehydrogenase;gamma-glutamyl phosphate reductase, EC 1.2.1.41
   gamma-L-glutamyl 5-phosphate + NADPH + H+ -> L-glutamate-5-semialdehyde + NADP+ + phosphate  (system)
   Genes: BBCT_RS05105 [WP_003834700.1]
   Rhea 19543; KEGG R03313

3. pyrroline-5-carboxylate reductase;PCA reductase, EC 1.5.1.2
   (S)-1-pyrroline-5-carboxylate + NADH-P-OR-NOP + 2 H+ -> NAD(P)+ + L-proline  (system)
   Genes: proC [WP_003836616.1]
   Rhea 14107; KEGG R01248, R01251

Genes: BBCT_RS05105, proB, proC